One subsystem of Path2Models BMID000000142315, a genome-scale metabolic model of Geobacter sulfurreducens (strain DL-1 / KN400): 3 reactions and 3 genes.
The model assigns no subsystems; reactions are grouped by the KEGG pathway of their KEGG reaction, so a group may be only a fragment of its pathway. Arrows are two-way because the pipeline did not curate directions.

1. S-adenosylmethioninamine:spermidine 3-aminopropyltransferase, EC 2.5.1.16, 2.5.1.22
   H(+) + 5'-S-methyl-5'-thioadenosine + spermine(4+) ⇌ spermidine(3+) + S-adenosylmethioninaminium  (intracellular)
   Genes: KN400_2447

2. (R)-Pantoate:beta-alanine ligase (AMP-forming), EC 6.3.2.1
   H(+) + diphosphate(3-) + AMP + (R)-pantothenate ⇌ beta-alanine zwitterion + ATP + (R)-pantoate  (intracellular)
   Genes: KN400_1731

3. L-aspartate 1-carboxy-lyase (beta-alanine-forming), EC 4.1.1.11, 4.1.1.15
   H(+) + L-aspartate(1-) ⇌ CO(2) + beta-alanine zwitterion  (intracellular)
   Genes: KN400_1732

Subsystem: beta-Alanine metabolism